Aminobenzoate degradation in an organism or community that the file does not name
Subsystem of 1496.6005.PATRIC.KEGGprot.bhi (csbl/cdifficile_diet_interactions), a genome-scale metabolic model of an organism or community that the file does not name. It holds 4 reactions and 8 genes.
The model file names no subsystems; reactions are grouped by the subsystem or pathway that their identifiers have in BiGG, VMH, KEGG or MetaCyc, so a group may be only a fragment of its pathway.
Identifiers like din:Selin_2041 are KEGG genes, often of other species, which seem to stand in for this genome's matching genes.

reaction | equation | compartment | EC | gene rule | PMID
4-Hydroxybenzoate Carboxy-Lyase (Phenol-Forming) | 4-Hydroxybenzoate + H+ => Phenol + CO2 | cytosol | 4.1.1.61 | din:Selin_2041 | -
3-hydroxy-5-oxohexanoyl-CoA:acetate CoA-transferase | 3-Hydroxy-5-oxohexanoate + Acetyl-CoA <=> 3-Hydroxy-5-oxohexanoyl-CoA + Acetate | cytosol | 2.8.3.-, 2.8.3.8 | cdc:CD196_2518 or cdf:CD630_26780 | -
Acylamide aminohydrolase | Benzamide + H2O => NH3 + Benzoate | cytosol | 3.5.1.4 | fbt:D770_25305 or lagg:B0E33_10030 or vei:Veis_0353 | -
Nitrile aminohydrolase | Cyanobenzene + 2 H2O <=> NH3 + Benzoate | cytosol | 3.5.5.1 | cdf:CD630_28420 or lrs:PX52LOC_04805 | -

Genes: din:Selin_2041, cdc:CD196_2518, cdf:CD630_26780, fbt:D770_25305, lagg:B0E33_10030, vei:Veis_0353, cdf:CD630_28420, lrs:PX52LOC_04805